Valine, leucine, and isoleucine metabolism in Enterococcus faecalis E1Sol
Subsystem of AGORA2 Enterococcus faecalis E1Sol, a genome-scale metabolic model of Enterococcus faecalis E1Sol, version 2.01. It holds 20 reactions and 13 genes.

1. (S)-2-methylbutanoyl-CoA:enzyme N6-(dihydrolipoyl)lysine S-(2-methylbutanoyl)transferase, EC 2.3.1.168
   2-methylbutanoyl-CoA(4-) + dihydrolipoamide <-> S-(2-Methylbutanoyl)-dihydrolipoamide + CoA  (cytosol)
   Genes: EFJG_RS17350

2. 3-methylbutanoyl-CoA:enzyme N6-(dihydrolipoyl)lysine, EC 2.3.1.168
   dihydrolipoamide + Isovaleryl-CoA <-> S-(2-Methylbutanoyl)-dihydrolipoamide + CoA  (cytosol)
   Genes: EFJG_RS17350

3. LPAMMBT2, EC 1.2.4.4
   2-Methyl-1-hydroxybutyl-TPP + lipoamide <-> S-(2-Methylbutanoyl)-dihydrolipoamide + Thiamine diphosphate  (cytosol)
   Genes: EFJG_RS17345 and EFJG_RS17340

4. Branched-chain alpha-keto acid dehydrogenase, E1 component, beta subunit (EC 1.2.4.4)
   3-methyl-2-oxobutanoate + H+ + Thiamine diphosphate -> 2-Methyl-1-hydroxypropyl-TPP + CO2  (cytosol)
   Genes: EFJG_RS17345 and EFJG_RS17340

5. LPAMMPT, EC 1.2.4.4
   2-Methyl-1-hydroxypropyl-TPP + lipoamide <-> S-(2-Methylpropanoyl)-dihydrolipoamide + Thiamine diphosphate  (cytosol)
   Genes: EFJG_RS17345 and EFJG_RS17340

6. 2-methylpropanoyl-coa[c]:enzyme N6-(dihydrolipoyl)lysine, EC 2.3.1.168
   dihydrolipoamide + isobutyryl-CoA(4-) <-> S-(2-Methylpropanoyl)-dihydrolipoamide + CoA  (cytosol)
   Genes: EFJG_RS17350

7. 3 methyl 2 oxopentanoate decarboxylase, EC 1.2.4.4
   3-methyl-2-oxopentanoate + H+ + Thiamine diphosphate -> 2-Methyl-1-hydroxybutyl-TPP + CO2  (cytosol)
   Genes: EFJG_RS17340 and EFJG_RS17345

8. 4-methyl-2-oxopentanoate decarboxylase, EC 1.2.4.4
   4-methyl-2-oxopentanoate + H+ + Thiamine diphosphate -> 3-Methyl-1-hydroxybutyl-TPP + CO2  (cytosol)
   Genes: EFJG_RS17345 and EFJG_RS17340

9. LPAMMBT, EC 1.2.4.4
   3-Methyl-1-hydroxybutyl-TPP + lipoamide <-> S-(3-Methylbutanoyl)-dihydrolipoamide + Thiamine diphosphate  (cytosol)
   Genes: EFJG_RS17345 and EFJG_RS17340

10. pyruvatethiamin diphosphate acetaldehydetransferase, EC 2.2.1.6
   H+ + Pyruvate + Thiamine diphosphate -> CO2 + Hydroxy ethyl Thiamin diphosphate  (cytosol)
   Genes: EFJG_RS19155 or (EFJG_RS18435 and EFJG_RS18440) or WP_002375103.1

11. Lipoamide synthase, EC 1.2.4.1
   S-Acetyldihydrolipoamide + Thiamine diphosphate -> Hydroxy ethyl Thiamin diphosphate + lipoamide  (cytosol)
   Genes: EFJG_RS18440 and EFJG_RS18435

12. acetolactate synthase, EC 2.2.1.6
   H+ + 2 Pyruvate -> (S)-2-Acetolactate + CO2  (cytosol)
   Genes: WP_002375103.1

13. (2S)-alpha-Leucine 2,3-aminomutase
   L-leucine <-> (3R)-beta-Leucine  (cytosol)
   Genes: WP_002373216.1 or EFJG_RS09210

14. Isoleucine Transaminase, EC 2.6.1.42
   2-Oxoglutarate + L-isoleucine <-> 3-methyl-2-oxopentanoate + L-glutamate  (cytosol)
   Genes: 565647.5.1618_18.peg

15. Leucine Transaminase, EC 2.6.1.42, 2.6.1.6, 2.6.1.67
   2-Oxoglutarate + L-leucine <-> 4-methyl-2-oxopentanoate + L-glutamate  (cytosol)
   Genes: 565647.5.1618_18.peg

16. Valine Transaminase, EC 2.6.1.42, 2.6.1.6
   2-Oxoglutarate + L-valine <-> 3-methyl-2-oxobutanoate + L-glutamate  (cytosol)
   Genes: 565647.5.1618_18.peg

17. 2-Methylacetyl-CoA thiolase, EC 2.3.1.16
   2-methylacetoacetyl-CoA(4-) + CoA -> Acetyl-CoA + Propanoyl-CoA  (cytosol)
   Genes: WP_002374964.1

18. (2R,3S)-2-methylmalyl-CoA hydro-lyase (2-methylfumaryl-CoA-forming)
   L-erythro-3-Methylmalyl-CoA <-> H2O + H+ + Mesaconyl-CoA  (cytosol)
   Genes: WP_002357164.1

19. methylmalonate-semialdehyde dehydrogenase, EC 1.2.1.27
   2-methyl-3-oxopropanoate + CoA + NAD+ -> CO2 + NADH + Propanoyl-CoA  (cytosol)
   Genes: EFJG_RS15335

20. methylmalonate-semialdehyde dehydrogenase (malonic semialdehyde), EC 1.2.1.27
   CoA + 3-oxopropanoate + NAD+ -> Acetyl-CoA + CO2 + NADH  (cytosol)
   Genes: EFJG_RS15335

Genes: EFJG_RS17350, EFJG_RS17345, EFJG_RS17340, WP_002375103.1, EFJG_RS19155, EFJG_RS18435, EFJG_RS18440, WP_002373216.1, EFJG_RS09210, 565647.5.1618_18.peg, WP_002374964.1, WP_002357164.1, EFJG_RS15335